A KEGG organism pathway
Organism: Devosia polycyclovorans (Prokaryotes > Bacteria > Alphaproteobacteria > Devosia) (part 6 of 7)
Genes are placed on KEGG's reference pathway by orthology. The organism may not use every step.

Further reactions
1-(5'-Phosphoribosyl)-5-amino-4-imidazolecarboxamide <=> 5-Amino-4-imidazolecarboxyamide. 1-(5'-Phosphoribosyl)-5-amino-4-imidazolecarboxamide + Diphosphate <=> 5-Amino-4-imidazolecarboxyamide + 5-Phospho-alpha-D-ribose 1-diphosphate (R04378, EC 2.4.2.7). Catalysed by adenine phosphoribosyltransferase: ACE4RL_07990.
Hypoxanthine <=> Adenine. Adenine + H2O <=> Hypoxanthine + Ammonia (R01244, EC 3.5.4.2). Catalysed by adenine deaminase: ade (ACE4RL_07870).
Hypoxanthine <=> Deoxyinosine. Deoxyinosine + Orthophosphate <=> Hypoxanthine + 2-Deoxy-D-ribose 1-phosphate (R02748, EC 2.4.2.1). Catalysed by purine-nucleoside phosphorylase: ACE4RL_17735; purine-nucleoside phosphorylase: deoD.
IMP <=> Hypoxanthine. IMP + Diphosphate <=> Hypoxanthine + 5-Phospho-alpha-D-ribose 1-diphosphate (R01132, EC 2.4.2.8). Catalysed by hypoxanthine phosphoribosyltransferase: hpt.
Dimethylallyl diphosphate <=> tRNA containing 6-isopentenyladenosine. Dimethylallyl diphosphate + tRNA adenine <=> Diphosphate + tRNA containing 6-isopentenyladenosine (R01122, EC 2.5.1.75). Catalysed by tRNA dimethylallyltransferase: miaA (ACE4RL_09305).
alpha-D-Glucose <=> D-Fructose (R00878, EC 5.3.1.5). Catalysed by xylose isomerase: xylA (ACE4RL_02230).
D-Fructose <=> D-Fructose 6-phosphate. ATP + D-Fructose <=> ADP + D-Fructose 6-phosphate (R00760, EC 2.7.1.4). Catalysed by fructokinase: ACE4RL_04970.
D-Fructose 1-phosphate <=> Glycerone phosphate. D-Fructose 1-phosphate <=> Glycerone phosphate + D-Glyceraldehyde (R02568, EC 4.1.2.13). Catalysed by fructose-bisphosphate aldolase, class I: ACE4RL_05940.
D-Mannose <=> D-Mannose 6-phosphate. Protein N(pi)-phospho-L-histidine + D-Mannose <=> Protein histidine + D-Mannose 6-phosphate (R02630, EC 2.7.1.191). Catalysed by mannose PTS system EIIA component: ACE4RL_00690.
alpha-D-Glucose <=> beta-D-Glucose (R01602, EC 5.1.3.3). Catalysed by aldose 1-epimerase: ACE4RL_02245.
CTP <=> CMP. CTP + H2O <=> CMP + Diphosphate (R00515, EC 3.6.1.9, 3.6.1.-). Catalysed by nucleoside triphosphate diphosphatase: mazG; nucleoside triphosphate pyrophosphatase: ACE4RL_02560, ACE4RL_17250.
CMP <=> Cytidine. CMP + H2O <=> Cytidine + Orthophosphate (R00511, EC 3.1.3.5). Catalysed by 5'/3'-nucleotidase: surE; 5'-nucleotidase / UDP-sugar diphosphatase: ACE4RL_07675.
Cytidine <=> Uridine. Cytidine + H2O <=> Uridine + Ammonia (R01878, EC 3.5.4.5). Catalysed by cytidine deaminase: ACE4RL_17740.
Uracil <=> Cytosine. Cytosine + H2O <=> Uracil + Ammonia (R00974, EC 3.5.4.1). Catalysed by cytosine/creatinine deaminase: ACE4RL_07225.
Uracil <=> Pseudouridine 5'-phosphate. Uracil + D-Ribose 5-phosphate <=> Pseudouridine 5'-phosphate + H2O (R01055, EC 4.2.1.70). Catalysed by pseudouridylate synthase: ACE4RL_03425.
CDP <=> CMP. ATP + CMP <=> ADP + CDP (R00512, EC 2.7.4.25). Catalysed by CMP/dCMP kinase: ACE4RL_02000.
dCTP <=> dUTP. dCTP + H2O <=> dUTP + Ammonia (R02325, EC 3.5.4.13). Catalysed by dCTP deaminase: ACE4RL_17910.
dUDP <=> dUMP. ATP + dUMP <=> ADP + dUDP (R02098, EC 2.7.4.9). Catalysed by dTMP kinase: tmk.
L-Lysine <=> (3S)-3,6-Diaminohexanoate (R00461, EC 5.4.3.2). Catalysed by lysine 2,3-aminomutase: ACE4RL_07290.
L-Serine <=> D-Serine (R00589, EC 5.1.1.10). Catalysed by amino-acid racemase: ACE4RL_02955.
L-Serine <=> Dehydroalanine. L-Serine <=> Dehydroalanine + H2O (R00590, EC 4.3.1.17). Catalysed by L-serine dehydratase: ACE4RL_04845.
L-Serine <=> 5,10-Methylenetetrahydromethanopterin. L-Serine + 5,6,7,8-Tetrahydromethanopterin <=> 5,10-Methylenetetrahydromethanopterin + Glycine + H2O (R09099, EC 2.1.2.1). Catalysed by glycine hydroxymethyltransferase: glyA.
D-Glycerate <=> 2-Hydroxy-3-oxopropanoate. D-Glycerate + NAD+ <=> 2-Hydroxy-3-oxopropanoate + NADH + H+ (R01745, EC 1.1.1.60). Catalysed by 2-hydroxy-3-oxopropionate reductase: ACE4RL_09500.
D-Glycerate <=> 2-Hydroxy-3-oxopropanoate. D-Glycerate + NADP+ <=> 2-Hydroxy-3-oxopropanoate + NADPH + H+ (R01747, EC 1.1.1.60). Catalysed by 2-hydroxy-3-oxopropionate reductase: ACE4RL_09500.
Chitobiose <=> N-Acetyl-D-glucosamine. Chitobiose + H2O <=> 2 N-Acetyl-D-glucosamine (R00022, EC 3.2.1.52). Catalysed by beta-N-acetylhexosaminidase: ACE4RL_02070, ACE4RL_09575; hexosaminidase: ACE4RL_00360.
Uroporphyrinogen I <=> Coproporphyrinogen I. Uroporphyrinogen I <=> Coproporphyrinogen I + 4 CO2 (R04972, EC 4.1.1.37). Catalysed by uroporphyrinogen decarboxylase: hemE.
Heme <=> Heme O. Heme + H2O + trans,trans-Farnesyl diphosphate <=> Heme O + Diphosphate (R07411, EC 2.5.1.141). Catalysed by heme o synthase: ACE4RL_16530.
Heme O <=> Heme A. Heme O + H2O + 2 Acceptor <=> Heme A + 2 Reduced acceptor (R07412, EC 1.17.99.9). Catalysed by heme a synthase: ACE4RL_13660.
Hydroxyproline <=> L-1-Pyrroline-3-hydroxy-5-carboxylate. Hydroxyproline + NAD+ <=> L-1-Pyrroline-3-hydroxy-5-carboxylate + NADH + H+ (R03291, EC 1.5.1.2). Catalysed by pyrroline-5-carboxylate reductase: proC.
Hydroxyproline <=> L-1-Pyrroline-3-hydroxy-5-carboxylate. Hydroxyproline + NADP+ <=> L-1-Pyrroline-3-hydroxy-5-carboxylate + NADPH + H+ (R03293, EC 1.5.1.2). Catalysed by pyrroline-5-carboxylate reductase: proC.
alpha-D-Ribose 1-phosphate <=> D-Ribose 5-phosphate (R01057, EC 5.4.2.2, 5.4.2.7). Catalysed by phosphoglucomutase: ACE4RL_08785; phosphopentomutase: ACE4RL_17715.
UMP <=> UTP. UTP + H2O <=> UMP + Diphosphate (R00662, EC 3.6.1.9, 3.6.1.-). Catalysed by nucleoside triphosphate diphosphatase: mazG; nucleoside triphosphate pyrophosphatase: ACE4RL_02560, ACE4RL_17250.
UMP <=> Uridine. UMP + H2O <=> Uridine + Orthophosphate (R00963, EC 3.1.3.5). Catalysed by 5'/3'-nucleotidase: surE; 5'-nucleotidase / UDP-sugar diphosphatase: ACE4RL_07675.
UMP <=> Uracil. UMP + Diphosphate <=> Uracil + 5-Phospho-alpha-D-ribose 1-diphosphate (R00966, EC 2.4.2.9). Catalysed by uracil phosphoribosyltransferase: upp (ACE4RL_17710).
Thiamin diphosphate <=> Thiamin triphosphate. Thiamin diphosphate + ADP <=> Thiamin triphosphate + AMP (R11319, EC 2.7.4.3). Catalysed by adenylate kinase: ACE4RL_11220.
Inositol 1-phosphate <=> myo-Inositol. Inositol 1-phosphate + H2O <=> myo-Inositol + Orthophosphate (R01185, EC 3.1.3.25). Catalysed by myo-inositol-1(or 4)-monophosphatase: ACE4RL_05925, ACE4RL_15905, ACE4RL_16590.
myo-Inositol <=> 2,4,6/3,5-Pentahydroxycyclohexanone. myo-Inositol + NAD+ <=> 2,4,6/3,5-Pentahydroxycyclohexanone + NADH + H+ (R01183, EC 1.1.1.18). Catalysed by myo-inositol 2-dehydrogenase / D-chiro-inositol 1-dehydrogenase: iolG (ACE4RL_00120).
2,4,6/3,5-Pentahydroxycyclohexanone <=> 3D-3,5/4-Trihydroxycyclohexane-1,2-dione. 2,4,6/3,5-Pentahydroxycyclohexanone <=> 3D-3,5/4-Trihydroxycyclohexane-1,2-dione + H2O (R02782, EC 4.2.1.44). Catalysed by inosose dehydratase: iolE (ACE4RL_13760), ACE4RL_18175.
3D-3,5/4-Trihydroxycyclohexane-1,2-dione <=> 5-Deoxy-D-glucuronate. 3D-3,5/4-Trihydroxycyclohexane-1,2-dione + H2O <=> 5-Deoxy-D-glucuronate (R08603, EC 3.7.1.22). Catalysed by 3D-(3,5/4)-trihydroxycyclohexane-1,2-dione acylhydrolase (decyclizing): iolD (ACE4RL_13755).
5-Deoxy-D-glucuronate <=> 2-Deoxy-5-keto-D-gluconic acid (R08503, EC 5.3.1.30). Catalysed by 5-deoxy-glucuronate isomerase: iolB (ACE4RL_13770).
Menaquinone <=> Menaquinol. Menaquinone + H+ + NADH <=> Menaquinol + NAD+ (R02964, EC 1.6.5.2). Catalysed by NAD(P)H dehydrogenase (quinone): wrbA (ACE4RL_18235).
4-Hydroxybenzoate <=> 3,4-Dihydroxybenzoate. 4-Hydroxybenzoate + Oxygen + NADPH + H+ <=> 3,4-Dihydroxybenzoate + NADP+ + H2O (R01298, EC 1.14.13.2). Catalysed by p-hydroxybenzoate 3-monooxygenase: pobA (ACE4RL_00475).
2-Polyprenyl-6-methoxyphenol <=> 2-Polyprenyl-6-methoxy-1,4-benzoquinone. 2-Polyprenyl-6-methoxyphenol + Oxygen <=> 2-Polyprenyl-6-methoxy-1,4-benzoquinone + H2O (R08773, EC 1.14.13.-). Catalysed by 2-octaprenyl-6-methoxyphenol hydroxylase: ACE4RL_01675, ACE4RL_11555.
2-Polyprenyl-6-methoxy-1,4-benzoquinone <=> 2-Polyprenyl-3-methyl-6-methoxy-1,4-benzoquinone. 2-Polyprenyl-6-methoxy-1,4-benzoquinone + S-Adenosyl-L-methionine <=> 2-Polyprenyl-3-methyl-6-methoxy-1,4-benzoquinone + S-Adenosyl-L-homocysteine (R08774). Catalysed by demethylmenaquinone methyltransferase / 2-methoxy-6-polyprenyl-1,4-benzoquinol methylase: ubiE.
Links Ubiquinol and Ubiquinone. 2 Ubiquinol + Oxygen + 4 H+ <=> 2 Ubiquinone + 2 H2O + 4 H+ (R11325, EC 7.1.1.7). Catalysed by cytochrome bd ubiquinol oxidase subunit I: ACE4RL_15675; cytochrome bd ubiquinol oxidase subunit II: cydB (ACE4RL_15670).
Carboxynorspermidine <=> Norspermidine. Carboxynorspermidine <=> Norspermidine + CO2 (R09082, EC 4.1.1.96). Catalysed by carboxynorspermidine decarboxylase: ACE4RL_09020.
meso-2,6-Diaminoheptanedioate <=> UDP-N-acetylmuramoyl-L-alanyl-gamma-D-glutamyl-meso-2,6-diaminopimelate. ATP + UDP-N-acetylmuramoyl-L-alanyl-D-glutamate + meso-2,6-Diaminoheptanedioate <=> ADP + Orthophosphate + UDP-N-acetylmuramoyl-L-alanyl-gamma-D-glutamyl-meso-2,6-diaminopimelate (R02788, EC 6.3.2.13). Catalysed by UDP-N-acetylmuramoyl-L-alanyl-D-glutamate--2,6-diaminopimelate ligase: ACE4RL_09105.
UDP-N-acetylmuramoyl-L-alanyl-gamma-D-glutamyl-meso-2,6-diaminopimelate <=> UDP-N-acetylmuramoyl-L-alanyl-D-glutamyl-6-carboxy-L-lysyl-D-alanyl-D-alanine. ATP + UDP-N-acetylmuramoyl-L-alanyl-gamma-D-glutamyl-meso-2,6-diaminopimelate + D-Alanyl-D-alanine <=> ADP + Orthophosphate + UDP-N-acetylmuramoyl-L-alanyl-D-glutamyl-6-carboxy-L-lysyl-D-alanyl-D-alanine (R04617, EC 6.3.2.10). Catalysed by UDP-N-acetylmuramoyl-tripeptide--D-alanyl-D-alanine ligase: murF (ACE4RL_09110).
UDP-N-acetylmuramoyl-L-alanyl-D-glutamyl-6-carboxy-L-lysyl-D-alanyl-D-alanine <=> Undecaprenyl-diphospho-N-acetylmuramoyl-L-alanyl-D-glutamyl-meso-2,6-diaminopimeloyl-D-alanyl-D-alanine. UDP-N-acetylmuramoyl-L-alanyl-D-glutamyl-6-carboxy-L-lysyl-D-alanyl-D-alanine + di-trans,poly-cis-Undecaprenyl phosphate <=> UMP + Undecaprenyl-diphospho-N-acetylmuramoyl-L-alanyl-D-glutamyl-meso-2,6-diaminopimeloyl-D-alanyl-D-alanine (R05630, EC 2.7.8.13). Catalysed by phospho-N-acetylmuramoyl-pentapeptide-transferase: mraY (ACE4RL_09115).
Undecaprenyl-diphospho-N-acetylmuramoyl-L-alanyl-D-glutamyl-meso-2,6-diaminopimeloyl-D-alanyl-D-alanine <=> Undecaprenyl-diphospho-N-acetylmuramoyl-(N-acetylglucosamine)-L-alanyl-D-glutamyl-meso-2,6-diaminopimeloyl-D-alanyl-D-alanine. Undecaprenyl-diphospho-N-acetylmuramoyl-L-alanyl-D-glutamyl-meso-2,6-diaminopimeloyl-D-alanyl-D-alanine + UDP-N-acetyl-alpha-D-glucosamine <=> Undecaprenyl-diphospho-N-acetylmuramoyl-(N-acetylglucosamine)-L-alanyl-D-glutamyl-meso-2,6-diaminopimeloyl-D-alanyl-D-alanine + UDP (R05032, EC 2.4.1.227). Catalysed by UDP-N-acetylglucosamine--N-acetylmuramyl-(pentapeptide) pyrophosphoryl-undecaprenol N-acetylglucosamine transferase: murG (ACE4RL_09130).
UDP-glucose <=> D-Glucose 1-phosphate. UDP-glucose + H2O <=> UMP + D-Glucose 1-phosphate (R00287, EC 3.6.1.9). Catalysed by nucleoside triphosphate diphosphatase: mazG.
Sucrose <=> D-Glucose + D-Fructose. Sucrose + H2O <=> D-Fructose + D-Glucose (R00801, EC 3.2.1.20). Catalysed by alpha-glucosidase: ACE4RL_17030.
UDP-glucose <=> alpha,alpha'-Trehalose 6-phosphate. UDP-glucose + alpha-D-Glucose 6-phosphate <=> UDP + alpha,alpha'-Trehalose 6-phosphate (R02737, EC 2.4.1.15). Catalysed by trehalose 6-phosphate synthase: ACE4RL_07725.
alpha,alpha'-Trehalose 6-phosphate <=> alpha,alpha-Trehalose. alpha,alpha'-Trehalose 6-phosphate + H2O <=> alpha,alpha-Trehalose + Orthophosphate (R02778, EC 3.1.3.12). Catalysed by trehalose 6-phosphate phosphatase: otsB (ACE4RL_07730).
UDP-glucose <=> Cellulose. UDP-glucose + Cellulose <=> UDP + Cellulose (R02889, EC 2.4.1.12). Catalysed by cellulose synthase (UDP-forming): bcsA (ACE4RL_10455).
Cellobiose <=> D-Glucose. Cellobiose + H2O <=> 2 D-Glucose (R00306, EC 3.2.1.21). Catalysed by beta-glucosidase: ACE4RL_14510; beta-glucosidase: ACE4RL_16985.
Cellodextrin <=> Cellobiose. Cellodextrin + (n-2) H2O <=> (n-2) D-Glucose + Cellobiose (R02887, EC 3.2.1.21). Catalysed by beta-glucosidase: ACE4RL_14510; beta-glucosidase: ACE4RL_16985.
beta-D-Glucoside <=> D-Glucose. beta-D-Glucoside + H2O <=> D-Glucose + ROH (R03527, EC 3.2.1.21). Catalysed by beta-glucosidase: ACE4RL_14510; beta-glucosidase: ACE4RL_16985.
D-Glucuronolactone <=> D-Glucarate. D-Glucuronolactone + NAD+ + 2 H2O <=> D-Glucarate + NADH + H+ (R02957, EC 1.2.1.3). Catalysed by aldehyde dehydrogenase (NAD+): ACE4RL_17725.
2,5-Dioxopentanoate <=> 2-Oxoglutarate. 2,5-Dioxopentanoate + NAD+ + H2O <=> 2-Oxoglutarate + NADH + H+ (R11768, EC 1.2.1.-). Catalysed by alpha-ketoglutaric semialdehyde dehydrogenase: ACE4RL_06205, ACE4RL_08675.
O-Succinyl-L-homoserine <=> L-Homocysteine. O-Succinyl-L-homoserine + Hydrogen sulfide <=> L-Homocysteine + Succinate (R01288, EC 2.5.1.-). Catalysed by O-succinylhomoserine sulfhydrylase: metZ (ACE4RL_17905).
Indole-3-acetaldehyde <=> Indole-3-acetate. Indole-3-acetaldehyde + NAD+ + H2O <=> Indole-3-acetate + NADH + H+ (R02678, EC 1.2.1.3). Catalysed by aldehyde dehydrogenase (NAD+): ACE4RL_17725.
4-Hydroxybenzoyl-CoA <=> 4-Hydroxybenzoate. 4-Hydroxybenzoyl-CoA + H2O <=> 4-Hydroxybenzoate + CoA (R01301, EC 3.1.2.23). Catalysed by 4-hydroxybenzoyl-CoA thioesterase: ACE4RL_00505.
3-Oxoadipyl-CoA <=> 3-Oxoadipate. Succinyl-CoA + 3-Oxoadipate <=> Succinate + 3-Oxoadipyl-CoA (R02990, EC 2.8.3.6). Catalysed by 3-oxoadipate CoA-transferase, alpha subunit: ACE4RL_00435; 3-oxoadipate CoA-transferase, beta subunit: ACE4RL_00430.
3-Hydroxyanthranilate <=> Cinnavalininate. 2 3-Hydroxyanthranilate + 4 Oxygen <=> Cinnavalininate + 2 Superoxide + 2 Hydrogen peroxide + 2 H+ (R02670, EC 1.11.1.21). Catalysed by catalase-peroxidase: katG.
Nicotinate D-ribonucleotide <=> Nicotinate. Nicotinate D-ribonucleotide + Diphosphate + ADP + Orthophosphate <=> Nicotinate + 5-Phospho-alpha-D-ribose 1-diphosphate + ATP + H2O + H+ (R01724, EC 6.3.4.21). Catalysed by nicotinate phosphoribosyltransferase: pncB (ACE4RL_02075).
Nicotinate <=> Nicotinamide. Nicotinamide + H2O <=> Nicotinate + Ammonia (R01268, EC 3.5.1.19). Catalysed by nicotinamidase/pyrazinamidase: pncA (ACE4RL_02360).
Nicotinate D-ribonucleotide <=> Deamino-NAD+. Deamino-NAD+ + H2O <=> AMP + Nicotinate D-ribonucleotide (R03004, EC 3.6.1.9). Catalysed by nucleoside triphosphate diphosphatase: mazG.
Nicotinate D-ribonucleotide <=> Nicotinate D-ribonucleoside. Nicotinate D-ribonucleotide + H2O <=> Nicotinate D-ribonucleoside + Orthophosphate (R03346, EC 3.1.3.5). Catalysed by 5'/3'-nucleotidase: surE; 5'-nucleotidase / UDP-sugar diphosphatase: ACE4RL_07675.
Nicotinate D-ribonucleoside <=> Nicotinate. Nicotinate D-ribonucleoside + Orthophosphate <=> Nicotinate + alpha-D-Ribose 1-phosphate + H+ (R02295, EC 2.4.2.1). Catalysed by purine-nucleoside phosphorylase: ACE4RL_17735; purine-nucleoside phosphorylase: deoD.
NAD+ <=> NADP+. ATP + NAD+ <=> ADP + NADP+ (R00104, EC 2.7.1.23). Catalysed by NAD+ kinase: ACE4RL_10425.
NAD+ <=> NADP+. NADPH + NAD+ <=> NADP+ + NADH (R00112, EC 1.6.1.1). Catalysed by NAD(P) transhydrogenase: sthA (ACE4RL_17510).
NAD+ <=> NADP+. NADPH + NAD+ + H+ <=> NADP+ + NADH + H+ (R13176, EC 7.1.1.1). Catalysed by proton-translocating NAD(P)+ transhydrogenase subunit alpha: ACE4RL_05385, ACE4RL_05390; proton-translocating NAD(P)+ transhydrogenase subunit beta: ACE4RL_05380.
dGDP <=> dGTP. dGTP + Pyruvate <=> dGDP + Phosphoenolpyruvate (R01858, EC 2.7.1.40). Catalysed by pyruvate kinase: pyk.
dGDP <=> dGMP. ATP + dGMP <=> ADP + dGDP (R02090, EC 2.7.4.8). Catalysed by guanylate kinase: gmk.
dCDP <=> dCMP. ATP + dCMP <=> ADP + dCDP (R01665, EC 2.7.4.25). Catalysed by CMP/dCMP kinase: ACE4RL_02000.
L-Alanine <=> D-Alanine (R00401, EC 5.1.1.1). Catalysed by alanine racemase: alr (ACE4RL_14255).
2,3-Dihydroxytoluene <=> 2-Hydroxy-6-keto-2,4-heptadienoate. 2,3-Dihydroxytoluene + Oxygen <=> 2-Hydroxy-6-keto-2,4-heptadienoate (R04089, EC 1.13.11.2). Catalysed by catechol 2,3-dioxygenase: ACE4RL_00255.
L-Arginine <=> D-Arginine (R00567, EC 5.1.1.10). Catalysed by amino-acid racemase: ACE4RL_02955.
Indole <=> L-Tryptophan. L-Serine + Indole <=> L-Tryptophan + H2O (R00674, EC 4.2.1.20). Catalysed by tryptophan synthase alpha chain: trpA; tryptophan synthase beta chain: trpB.
Pyridoxal phosphate <=> Pyridoxamine phosphate. Pyridoxamine phosphate + H2O + Oxygen <=> Pyridoxal phosphate + Ammonia + Hydrogen peroxide (R00277, EC 1.4.3.5). Catalysed by pyridoxamine 5'-phosphate oxidase: pdxH.
D-Gluconic acid <=> D-Glucono-1,5-lactone. D-Glucono-1,5-lactone + H2O <=> D-Gluconic acid (R01519, EC 3.1.1.17). Catalysed by gluconolactonase: ACE4RL_17425.
D-Glucono-1,5-lactone <=> beta-D-Glucose. beta-D-Glucose + NAD+ <=> D-Glucono-1,5-lactone + NADH + H+ (R01520, EC 1.1.1.47). Catalysed by glucose 1-dehydrogenase: ACE4RL_18305.
D-Glucono-1,5-lactone <=> beta-D-Glucose. beta-D-Glucose + NADP+ <=> D-Glucono-1,5-lactone + NADPH + H+ (R01521, EC 1.1.1.47). Catalysed by glucose 1-dehydrogenase: ACE4RL_18305.
D-Glucono-1,5-lactone <=> D-Glucose. D-Glucose + Ubiquinone <=> D-Glucono-1,5-lactone + Ubiquinol (R06620, EC 1.1.5.2). Catalysed by quinoprotein glucose dehydrogenase: ACE4RL_17390.
D-Gluconic acid <=> 6-Phospho-D-gluconate. ATP + D-Gluconic acid <=> ADP + 6-Phospho-D-gluconate (R01737, EC 2.7.1.12). Catalysed by gluconokinase: ACE4RL_10225.
2-Dehydro-3-deoxy-D-gluconate <=> (4S)-4,6-Dihydroxy-2,5-dioxohexanoate. 2-Dehydro-3-deoxy-D-gluconate + NAD+ <=> (4S)-4,6-Dihydroxy-2,5-dioxohexanoate + NADH + H+ (R01542, EC 1.1.1.127). Catalysed by 2-dehydro-3-deoxy-D-gluconate 5-dehydrogenase: kduD (ACE4RL_10995).
O-Phospho-L-serine <=> L-Cysteine. O-Phospho-L-serine + Hydrogen sulfide <=> L-Cysteine + Orthophosphate (R07274, EC 2.5.1.47). Catalysed by cysteine synthase: ACE4RL_13400.
Thymine <=> Thymidine. Thymidine + Orthophosphate <=> Thymine + 2-Deoxy-D-ribose 1-phosphate (R01570, EC 2.4.2.4). Catalysed by thymidine phosphorylase: deoA (ACE4RL_17720).
Thymidine <=> dTMP. ATP + Thymidine <=> ADP + dTMP (R01567, EC 2.7.1.21). Catalysed by thymidine kinase: ACE4RL_08295.
dTTP <=> dTMP. dTTP + H2O <=> dTMP + Diphosphate (R11323, EC 3.6.1.9, 3.6.1.-). Catalysed by nucleoside triphosphate diphosphatase: mazG; nucleoside triphosphate pyrophosphatase: ACE4RL_02560, ACE4RL_17250.
Thymidine <=> dTMP. dTMP + H2O <=> Thymidine + Orthophosphate (R01569, EC 3.1.3.5, 3.1.3.89). Catalysed by 5'/3'-nucleotidase: surE; 5'-nucleotidase: ACE4RL_04550, ACE4RL_16220; 5'-nucleotidase / UDP-sugar diphosphatase: ACE4RL_07675.
3-Hydroxypimeloyl-CoA <=> 3-Oxopimeloyl-CoA. 3-Hydroxypimeloyl-CoA + NAD+ <=> 3-Oxopimeloyl-CoA + NADH + H+ (R05305, EC 1.1.1.35). Catalysed by 3-hydroxyacyl-CoA dehydrogenase / enoyl-CoA hydratase / 3-hydroxybutyryl-CoA epimerase: ACE4RL_05205.
Biotin <=> Biotinyl-5'-AMP. ATP + Biotin <=> Diphosphate + Biotinyl-5'-AMP (R01074, EC 6.3.4.15). Catalysed by BirA family transcriptional regulator, biotin operon repressor / biotin---[acetyl-CoA-carboxylase] ligase: ACE4RL_12485.
Biotinyl-5'-AMP <=> Holo-[carboxylase]. Biotinyl-5'-AMP + Apo-[carboxylase] <=> AMP + Holo-[carboxylase] (R05145, EC 6.3.4.15). Catalysed by BirA family transcriptional regulator, biotin operon repressor / biotin---[acetyl-CoA-carboxylase] ligase: ACE4RL_12485.
(S)-Ureidoglycine <=> (S)-Ureidoglycolate. (S)-Ureidoglycine + H2O <=> (S)-Ureidoglycolate + Ammonia (R05554, EC 3.5.3.26). Catalysed by (S)-ureidoglycine aminohydrolase: ACE4RL_07755.
(S)-Ureidoglycolate <=> Urea. (S)-Ureidoglycolate <=> Glyoxylate + Urea (R00776, EC 4.3.2.3). Catalysed by ureidoglycolate lyase: ACE4RL_06490, ACE4RL_07750.
Urea <=> HCO3-. Urea + 2 H2O <=> HCO3- + 2 Ammonia (R13420, EC 3.5.1.5). Catalysed by urease subunit alpha: ureC (ACE4RL_08835); urease subunit beta: ACE4RL_08845; urease subunit gamma: ACE4RL_08855.
HCO3- <=> CO2. HCO3- + H+ <=> CO2 + H2O (R10092, EC 4.2.1.1). Catalysed by carbonic anhydrase: ACE4RL_02865; carbonic anhydrase: ACE4RL_00730.
Starch <=> Dextrin. Starch <=> Dextrin + Maltose (R02112, EC 3.2.1.1). Catalysed by maltose alpha-D-glucosyltransferase / alpha-amylase: ACE4RL_08935.
Maltodextrin <=> Maltose. Maltodextrin + H2O <=> Maltose (R11262, EC 3.2.1.1). Catalysed by maltose alpha-D-glucosyltransferase / alpha-amylase: ACE4RL_08935.
Maltose <=> D-Glucose. Maltose + H2O <=> 2 D-Glucose (R00028, EC 3.2.1.20). Catalysed by alpha-glucosidase: ACE4RL_17030.
Maltose <=> alpha,alpha-Trehalose (R01557, EC 5.4.99.16). Catalysed by maltose alpha-D-glucosyltransferase / alpha-amylase: ACE4RL_08935.
4a-Hydroxytetrahydrobiopterin <=> Dihydrobiopterin. 4a-Hydroxytetrahydrobiopterin <=> Dihydrobiopterin + H2O (R04734, EC 4.2.1.96). Catalysed by 4a-hydroxytetrahydrobiopterin dehydratase: ACE4RL_03970.
Tetrahydrobiopterin <=> 7,8-Dihydrobiopterin. Tetrahydrobiopterin + NADP+ <=> 7,8-Dihydrobiopterin + NADPH + H+ (R11765, EC 1.5.1.3). Catalysed by dihydrofolate reductase: ACE4RL_09285.
L-Ornithine <=> L-Proline. L-Ornithine <=> L-Proline + Ammonia (R00671, EC 4.3.1.12). Catalysed by ornithine cyclodeaminase: ACE4RL_13615.
Naringenin 7-O-beta-D-glucoside <=> Naringin. Naringin + H2O <=> Naringenin 7-O-beta-D-glucoside + beta-L-Rhamnose (R13064, EC 3.2.1.40). Catalysed by alpha-L-rhamnosidase: ACE4RL_06635.
Naringenin <=> Naringenin 7-O-beta-D-glucoside. Naringenin 7-O-beta-D-glucoside + H2O <=> Naringenin + beta-D-Glucose (R13081, EC 3.2.1.21). Catalysed by beta-glucosidase: ACE4RL_14510; beta-glucosidase: ACE4RL_16985.
Ectoine <=> 5-Hydroxyectoine. Ectoine + 2-Oxoglutarate + Oxygen <=> 5-Hydroxyectoine + Succinate + CO2 (R08050, EC 1.14.11.55). Catalysed by ectoine hydroxylase: thpD (ACE4RL_14030).
(S)-4-Hydroxymandelonitrile <=> Dhurrin. Dhurrin + H2O <=> (S)-4-Hydroxymandelonitrile + beta-D-Glucose (R10035, EC 3.2.1.21). Catalysed by beta-glucosidase: ACE4RL_14510; beta-glucosidase: ACE4RL_16985.
S-(Hydroxymethyl)glutathione <=> S-Formylglutathione. S-(Hydroxymethyl)glutathione + NAD+ <=> S-Formylglutathione + NADH + H+ (R06983, EC 1.1.1.284). Catalysed by S-(hydroxymethyl)glutathione dehydrogenase / alcohol dehydrogenase: ACE4RL_10660.
Molybdoenzyme molybdenum cofactor <=> Guanylyl molybdenum cofactor. Molybdoenzyme molybdenum cofactor + GTP <=> Guanylyl molybdenum cofactor + Diphosphate (R11581, EC 2.7.7.77). Catalysed by molybdenum cofactor guanylyltransferase: ACE4RL_13375.
5-Oxoproline <=> L-Glutamate. ATP + 5-Oxoproline + 2 H2O <=> ADP + Orthophosphate + L-Glutamate (R00251, EC 3.5.2.9). Catalysed by 5-oxoprolinase (ATP-hydrolysing) subunit A: ACE4RL_11605.
Propanoate <=> Propanoyl-CoA. ATP + Propanoate + CoA <=> AMP + Diphosphate + Propanoyl-CoA (R00925, EC 6.2.1.1). Catalysed by acetyl-CoA synthetase: acs.
myo-Inositol 4-phosphate <=> myo-Inositol. myo-Inositol 4-phosphate + H2O <=> myo-Inositol + Orthophosphate (R01186, EC 3.1.3.25). Catalysed by myo-inositol-1(or 4)-monophosphatase: ACE4RL_05925, ACE4RL_15905, ACE4RL_16590.
4-Aminobutyraldehyde <=> 4-Aminobutanoate. 4-Aminobutyraldehyde + NADP+ + H2O <=> 4-Aminobutanoate + NADPH + H+ (R01986, EC 1.2.1.3). Catalysed by aldehyde dehydrogenase (NAD+): ACE4RL_17725.
4-Aminobutyraldehyde <=> 4-Aminobutanoate. 4-Aminobutyraldehyde + NAD+ + H2O <=> 4-Aminobutanoate + NADH + H+ (R02549, EC 1.2.1.19, 1.2.1.3). Catalysed by aldehyde dehydrogenase (NAD+): ACE4RL_17725; aminobutyraldehyde dehydrogenase: ACE4RL_07185.
Carboxyspermidine <=> Spermidine. Carboxyspermidine <=> Spermidine + CO2 (R09081, EC 4.1.1.96). Catalysed by carboxynorspermidine decarboxylase: ACE4RL_09020.
3,4-Dihydroxymandelaldehyde <=> 3,4-Dihydroxyphenylethyleneglycol. 3,4-Dihydroxyphenylethyleneglycol + NAD+ <=> 3,4-Dihydroxymandelaldehyde + NADH + H+ (R04880, EC 1.1.1.1). Catalysed by S-(hydroxymethyl)glutathione dehydrogenase / alcohol dehydrogenase: ACE4RL_10660.
Creatinine <=> N-Methylhydantoin. Creatinine + H2O <=> N-Methylhydantoin + Ammonia (R02922, EC 3.5.4.21). Catalysed by cytosine/creatinine deaminase: ACE4RL_07225.
L-Glutamate 5-semialdehyde <=> L-Glutamate. L-Glutamate 5-semialdehyde + NAD+ + H2O <=> L-Glutamate + NADH + H+ (R00245, EC 1.2.1.88). Catalysed by RHH-type transcriptional regulator, proline utilization regulon repressor / proline dehydrogenase / delta 1-pyrroline-5-carboxylate dehydrogenase: putA.
3'-Phosphoadenylyl sulfate <=> Adenylyl sulfate. 3'-Phosphoadenylyl sulfate + H2O <=> Adenylyl sulfate + Orthophosphate (R00508, EC 3.1.3.7). Catalysed by 3'(2'), 5'-bisphosphate nucleotidase: cysQ (ACE4RL_14955).
Parapyruvate <=> Pyruvate. Parapyruvate <=> 2 Pyruvate (R00008, EC 4.1.3.17). Catalysed by 4-hydroxy-4-methyl-2-oxoglutarate aldolase: ACE4RL_03280.
D-Galactose <=> D-Galactono-1,4-lactone. D-Galactose + NAD+ <=> D-Galactono-1,4-lactone + NADH + H+ (R01094, EC 1.1.1.48). Catalysed by D-galactose 1-dehydrogenase: ACE4RL_00870.
D-Galactose <=> D-Galactono-1,4-lactone. D-Galactose + NADP+ <=> D-Galactono-1,4-lactone + NADPH + H+ (R01097, EC 1.1.1.48). Catalysed by D-galactose 1-dehydrogenase: ACE4RL_00870.
Arabinan <=> L-Arabinose. Arabinan + H2O <=> Arabinan + L-Arabinose (R01762, EC 3.2.1.55). Catalysed by alpha-L-arabinofuranosidase: ACE4RL_14865.
Lactose <=> alpha-D-Glucose + D-Galactose. Lactose + H2O <=> alpha-D-Glucose + D-Galactose (R01678, EC 3.2.1.23). Catalysed by beta-galactosidase: ACE4RL_09505, ACE4RL_17940.
Raffinose <=> Sucrose. Raffinose + H2O <=> D-Galactose + Sucrose (R01103, EC 3.2.1.22). Catalysed by alpha-galactosidase: ACE4RL_08035, ACE4RL_15800.
Melibiose <=> D-Glucose. Melibiose + H2O <=> D-Galactose + D-Glucose (R01101, EC 3.2.1.22). Catalysed by alpha-galactosidase: ACE4RL_08035, ACE4RL_15800.
D-Gal alpha 1->6D-Gal alpha 1->6D-Glucose <=> D-Galactose. D-Gal alpha 1->6D-Gal alpha 1->6D-Glucose + H2O <=> D-Galactose + Melibiose (R05549, EC 3.2.1.22). Catalysed by alpha-galactosidase: ACE4RL_08035, ACE4RL_15800.
Raffinose <=> Stachyose. Stachyose + H2O <=> Raffinose + D-Galactose (R03634, EC 3.2.1.22). Catalysed by alpha-galactosidase: ACE4RL_08035, ACE4RL_15800.
sn-Glycerol 3-phosphate <=> Glycerone phosphate. sn-Glycerol 3-phosphate + NAD+ <=> Glycerone phosphate + NADH + H+ (R00842, EC 1.1.1.94). Catalysed by glycerol-3-phosphate dehydrogenase (NAD(P)+): ACE4RL_04015.
sn-Glycerol 3-phosphate <=> Glycerone phosphate. sn-Glycerol 3-phosphate + NADP+ <=> Glycerone phosphate + NADPH + H+ (R00844, EC 1.1.1.94). Catalysed by glycerol-3-phosphate dehydrogenase (NAD(P)+): ACE4RL_04015.
sn-Glycerol 3-phosphate <=> Glycerol. ATP + Glycerol <=> ADP + sn-Glycerol 3-phosphate (R00847, EC 2.7.1.30). Catalysed by glycerol kinase: ACE4RL_06675, glpK (ACE4RL_17070).
sn-Glycerol 3-phosphate <=> Glycerone phosphate. sn-Glycerol 3-phosphate + FAD <=> Glycerone phosphate + FADH2 (R00848, EC 1.1.5.3). Catalysed by glycerol-3-phosphate dehydrogenase: glpD (ACE4RL_17065).
sn-Glycerol 3-phosphate <=> 1-Acyl-sn-glycerol 3-phosphate. Acyl phosphate + sn-Glycerol 3-phosphate <=> 1-Acyl-sn-glycerol 3-phosphate + Orthophosphate (R12241, EC 2.3.1.275). Catalysed by acyl phosphate:glycerol-3-phosphate acyltransferase: plsY (ACE4RL_11900).
N-Acetyl-D-glucosamine 6-phosphate <=> D-Glucosamine 6-phosphate. N-Acetyl-D-glucosamine 6-phosphate + H2O <=> D-Glucosamine 6-phosphate + Acetate (R02059, EC 3.5.1.25). Catalysed by N-acetylglucosamine-6-phosphate deacetylase: nagA (ACE4RL_13980).
N-Acetyl-D-glucosamine 6-phosphate <=> N-Acetyl-D-mannosamine 6-phosphate (R02087, EC 5.1.3.9). Catalysed by N-acylglucosamine-6-phosphate 2-epimerase: ACE4RL_14680.
N-Acetyl-D-glucosamine 6-phosphate <=> N-Acetylmuramic acid 6-phosphate. (R)-Lactate + N-Acetyl-D-glucosamine 6-phosphate <=> N-Acetylmuramic acid 6-phosphate + H2O (R08555, EC 4.2.1.126). Catalysed by N-acetylmuramic acid 6-phosphate etherase: ACE4RL_13995, murQ (ACE4RL_14710).
Lactosylceramide <=> Globotriaosylceramide. H2O + Globotriaosylceramide <=> D-Galactose + Lactosylceramide (R05961, EC 3.2.1.22). Catalysed by alpha-galactosidase: ACE4RL_08035, ACE4RL_15800.
Globotriaosylceramide <=> Globoside. H2O + Globoside <=> N-Acetyl-D-galactosamine + Globotriaosylceramide (R05963, EC 3.2.1.52). Catalysed by hexosaminidase: ACE4RL_00360.
GM3 <=> GM2. GM2 + H2O <=> GM3 + N-Acetyl-D-galactosamine (R06004, EC 3.2.1.52). Catalysed by hexosaminidase: ACE4RL_00360.
5-Dehydro-4-deoxy-D-glucuronate <=> (4S)-4,6-Dihydroxy-2,5-dioxohexanoate (R04383, EC 5.3.1.17). Catalysed by 4-deoxy-L-threo-5-hexosulose-uronate ketol-isomerase: kduI (ACE4RL_10990).
4-Deoxy-L-threo-hex-4-enopyranuronate <=> 5-Dehydro-4-deoxy-D-glucuronate (R13196, EC 4.2.99.25). Catalysed by unsaturated pyranuronate lyase: ACE4RL_06245, ACE4RL_11000.
CDP-diacylglycerol <=> Phosphatidylglycerophosphate. CDP-diacylglycerol + sn-Glycerol 3-phosphate <=> CMP + Phosphatidylglycerophosphate (R01801, EC 2.7.8.5). Catalysed by CDP-diacylglycerol---glycerol-3-phosphate 3-phosphatidyltransferase: pgsA (ACE4RL_08130).
Cardiolipin <=> Phosphatidylglycerol. 2 Phosphatidylglycerol <=> Cardiolipin + Glycerol (R07390, EC 2.7.8.-). Catalysed by cardiolipin synthase A/B: cls (ACE4RL_13405), ACE4RL_18120.
D-Glucose 6-phosphate <=> D-Fructose 6-phosphate (R00771, EC 5.3.1.9). Catalysed by glucose-6-phosphate isomerase: pgi.
Lactosylceramide <=> Glucosylceramide. Lactosylceramide + H2O <=> Glucosylceramide + D-Galactose (R03355, EC 3.2.1.23). Catalysed by beta-galactosidase: ACE4RL_09505, ACE4RL_17940.

The pathway described above: Metabolic pathways - Devosia polycyclovorans
KEGG pathway dpv01100
